One subsystem of Path2Models BMID000000142053, a genome-scale metabolic model of Edwardsiella tarda (strain FL6-60): 10 reactions and 10 genes.
The model assigns no subsystems; reactions are grouped by the KEGG pathway of their KEGG reaction, so a group may be only a fragment of its pathway. Arrows are two-way because the pipeline did not curate directions.

- H(+) + 3-phospho-D-glycerate + ADP ⇌ D-glycerate + ATP in the intracellular. ATP:(R)-glycerate 3-phosphotransferase (EC 2.7.1.31), encoded by ETAF_3011. KEGG R01514.
- H(+) + NADH(2-) + glycerone ⇌ NAD(+) + alditol in the intracellular. glycerol:NAD+ 2-oxidoreductase (EC 1.1.1.1, 1.1.1.14, 1.1.1.287, 1.1.1.6, 1.1.99.22), encoded by ETAF_0839. KEGG R01034.
- H(+) + sn-glycerol 3-phosphate(2-) + ADP ⇌ ATP + alditol in the intracellular. ATP:glycerol 3-phosphotransferase (EC 2.7.1.30), encoded by ETAF_3104. KEGG R00847.
- H(+) + glycerone + NADPH ⇌ NADP(+) + alditol in the intracellular. glycerol:NADP+ 2-oxidoreductase (glycerone-forming) (EC 1.1.1.-, 1.1.1.156), encoded by ETAF_0839. KEGG R01039.
- H2O + sn-glycerol 3-phosphate(2-) ⇌ alditol + phosphate in the intracellular. sn-glycerol-3-phosphate phosphohydrolase (EC 3.1.3.21), encoded by ETAF_3104. KEGG R00841.
- 3-[alpha-D-galactosyl-(1->6)-beta-D-galactosyl]-1,2-diacyl-sn-glycerol + H2O ⇌ D-galactopyranose + 1,2-diacyl-3-beta-D-galactosyl-sn-glycerol in the intracellular. Digalactosyl-diacylglycerol galactohydrolase (EC 3.2.1.22), encoded by ETAF_1728 or ETAF_2739. KEGG R04470.
- a 1,2-diacylglycerol-3-phosphate + CoA ⇌ 1-acyl-sn-glycerol 3-phosphate + acyl-CoA in the intracellular. acyl-CoA:1-acyl-sn-glycerol-3-phosphate 2-O-acyltransferase (EC 2.3.1.51), encoded by ETAF_0170. KEGG R02241.
- CoA + 1-acyl-sn-glycerol 3-phosphate ⇌ acyl-CoA + sn-glycerol 3-phosphate(2-) in the intracellular. acyl-CoA:sn-glycerol-3-phosphate 1-O-acyltransferase (EC 2.3.1.15), encoded by ETAF_0189 or ETAF_0411 or ETAF_1901. KEGG R00851.
- H(+) + a 1,2-diacylglycerol-3-phosphate + ADP ⇌ ATP + 1,2-diacyl-sn-glycerol in the intracellular. ATP:1,2-diacylglycerol 3-phosphotransferase (EC 2.7.1.107), encoded by ETAF_0190. KEGG R02240.
- 1,2-diacyl-sn-glycerol + phosphate ⇌ a 1,2-diacylglycerol-3-phosphate + H2O in the intracellular. 1,2-diacyl-sn-glycerol 3-phosphate phosphohydrolase (EC 3.1.3.4, 3.1.3.81), encoded by ETAF_0190. KEGG R02239.

Subsystem: Glycerolipid metabolism